S-Adenosyl-L-Methionine Biosynthesis (SMP0451168)

Organism: Parabacteroides sp. 2_1_7
Category: Metabolite Pathway / Metabolic
Propagated by homology from SMP0000857

Description
S-adenosyl-L-methionine biosynthesis(SAM) is synthesized in the cytosol of the cell from L-methionine and ATP. This reaction is catalyzed by methionine adenosyltransferase. L methione is taken up from the environment through a complex reaction coupled transport and then proceeds too synthesize the s adenosylmethionine through a adenosylmethionine synthase. S-adenosylmethionine then interacts with a hydrogen ion through an adenosylmethionine decarboxylase resulting in a carbon dioxide and a S-adenosyl 3-methioninamine. This compound interacts with a putrescine through a spermidine synthase resulting in a spermidine, a hydrogen ion and a S-methyl-5'-thioadenosine. The latter compound is degraded by interacting with a water molecule through a 5' methylthioadenosine nucleosidase resulting in an adenine and a S-methylthioribose which is then release into the environment